# Purine metabolism - Corynebacterium pseudotuberculosis CS_10
KEGG pathway cpsu00230
Organism: Corynebacterium pseudotuberculosis CS_10 (Prokaryotes > Bacteria > Actinomycetota > Corynebacterium)
Derived from the reference map by orthology, which does not show that the pathway is active here.
Class: Metabolism > Nucleotide metabolism

## De novo purine biosynthesis, PRPP + glutamine => IMP (module M00048, complete in this genome)
Step 1: 5-Phospho-alpha-D-ribose 1-diphosphate + L-Glutamine => 5-Phosphoribosylamine. 5-Phosphoribosylamine + Diphosphate + L-Glutamate <=> L-Glutamine + 5-Phospho-alpha-D-ribose 1-diphosphate + H2O (R01072, EC 2.4.2.14). Catalysed by amidophosphoribosyltransferase: CPTB_01425.
Step 2: 5-Phosphoribosylamine => 5'-Phosphoribosylglycinamide. ATP + 5-Phosphoribosylamine + Glycine <=> ADP + Orthophosphate + 5'-Phosphoribosylglycinamide (R04144, EC 6.3.4.13). Catalysed by phosphoribosylamine---glycine ligase: CPTB_01410.
Step 3: 5'-Phosphoribosylglycinamide => 5'-Phosphoribosyl-N-formylglycinamide. 10-Formyltetrahydrofolate + 5'-Phosphoribosylglycinamide <=> Tetrahydrofolate + 5'-Phosphoribosyl-N-formylglycinamide (R04325, EC 2.1.2.2). Catalysed by phosphoribosylglycinamide formyltransferase 1: CPTB_00336. Alternatively: Formate + ATP + 5'-Phosphoribosylglycinamide <=> ADP + Orthophosphate + 5'-Phosphoribosyl-N-formylglycinamide (R06974, EC 6.3.1.21). Catalysed by phosphoribosylglycinamide formyltransferase 2: CPTB_01311.
Step 4: 5'-Phosphoribosyl-N-formylglycinamide => 2-(Formamido)-N1-(5'-phosphoribosyl)acetamidine. ATP + 5'-Phosphoribosyl-N-formylglycinamide + L-Glutamine + H2O <=> ADP + Orthophosphate + 2-(Formamido)-N1-(5'-phosphoribosyl)acetamidine + L-Glutamate (R04463, EC 6.3.5.3). Catalysed by phosphoribosylformylglycinamidine synthase subunit PurS: CPTB_01418; phosphoribosylformylglycinamidine synthase subunit PurQ / glutaminase: CPTB_01419; phosphoribosylformylglycinamidine synthase subunit PurL: CPTB_01420.
Step 5: 2-(Formamido)-N1-(5'-phosphoribosyl)acetamidine => Aminoimidazole ribotide. ATP + 2-(Formamido)-N1-(5'-phosphoribosyl)acetamidine <=> ADP + Orthophosphate + Aminoimidazole ribotide (R04208, EC 6.3.3.1). Catalysed by phosphoribosylformylglycinamidine cyclo-ligase: CPTB_01426.
Step 6: Aminoimidazole ribotide => 5-Carboxyamino-1-(5-phospho-D-ribosyl)imidazole. ATP + Aminoimidazole ribotide + HCO3- <=> ADP + Orthophosphate + 5-Carboxyamino-1-(5-phospho-D-ribosyl)imidazole (R07404, EC 6.3.4.18). Catalysed by 5-(carboxyamino)imidazole ribonucleotide synthase: CPTB_00493.
Step 7: 5-Carboxyamino-1-(5-phospho-D-ribosyl)imidazole <=> 1-(5-Phospho-D-ribosyl)-5-amino-4-imidazolecarboxylate (R07405, EC 5.4.99.18). Catalysed by 5-(carboxyamino)imidazole ribonucleotide mutase: CPTB_00492.
Step 8: 1-(5-Phospho-D-ribosyl)-5-amino-4-imidazolecarboxylate <=> 1-(5'-Phosphoribosyl)-5-amino-4-(N-succinocarboxamide)-imidazole. ATP + 1-(5-Phospho-D-ribosyl)-5-amino-4-imidazolecarboxylate + L-Aspartate <=> ADP + Orthophosphate + 1-(5'-Phosphoribosyl)-5-amino-4-(N-succinocarboxamide)-imidazole (R04591, EC 6.3.2.6). Catalysed by phosphoribosylaminoimidazole-succinocarboxamide synthase: CPTB_01414.
Step 9: 1-(5'-Phosphoribosyl)-5-amino-4-(N-succinocarboxamide)-imidazole <=> 1-(5'-Phosphoribosyl)-5-amino-4-imidazolecarboxamide. 1-(5'-Phosphoribosyl)-5-amino-4-(N-succinocarboxamide)-imidazole <=> Fumarate + 1-(5'-Phosphoribosyl)-5-amino-4-imidazolecarboxamide (R04559, EC 4.3.2.2). Catalysed by adenylosuccinate lyase: CPTB_01413.
Step 10: 1-(5'-Phosphoribosyl)-5-amino-4-imidazolecarboxamide => 1-(5'-Phosphoribosyl)-5-formamido-4-imidazolecarboxamide. 10-Formyltetrahydrofolate + 1-(5'-Phosphoribosyl)-5-amino-4-imidazolecarboxamide <=> Tetrahydrofolate + 1-(5'-Phosphoribosyl)-5-formamido-4-imidazolecarboxamide (R04560, EC 2.1.2.3). Catalysed by phosphoribosylaminoimidazolecarboxamide formyltransferase / IMP cyclohydrolase: CPTB_00335.
Step 11: 1-(5'-Phosphoribosyl)-5-formamido-4-imidazolecarboxamide <=> IMP. IMP + H2O <=> 1-(5'-Phosphoribosyl)-5-formamido-4-imidazolecarboxamide (R01127, EC 3.5.4.10). Catalysed by phosphoribosylaminoimidazolecarboxamide formyltransferase / IMP cyclohydrolase: CPTB_00335.

## Guanine ribonucleotide biosynthesis, IMP => GDP,GTP (module M00050, complete in this genome)
Step 1: IMP => Xanthosine 5'-phosphate. IMP + NAD+ + H2O <=> Xanthosine 5'-phosphate + NADH + H+ (R01130, EC 1.1.1.205). Catalysed by IMP dehydrogenase: CPTB_00568, CPTB_00569.
Step 2: Xanthosine 5'-phosphate => GMP. ATP + Xanthosine 5'-phosphate + Ammonia <=> AMP + Diphosphate + GMP (R01230, EC 6.3.5.2). Catalysed by GMP synthase (glutamine-hydrolysing): CPTB_00565, CPTB_02111. Alternatively: ATP + Xanthosine 5'-phosphate + L-Glutamine + H2O <=> AMP + Diphosphate + GMP + L-Glutamate (R01231, EC 6.3.5.2). Catalysed by GMP synthase (glutamine-hydrolysing): CPTB_00565, CPTB_02111.
Step 3: GMP <=> GDP. ATP + GMP <=> ADP + GDP (R00332, EC 2.7.4.8). Catalysed by guanylate kinase: CPTB_02065.
Step 4: GDP <=> GTP. ATP + GDP <=> ADP + GTP (R00330, EC 2.7.4.6). Catalysed by nucleoside-diphosphate kinase: CPTB_01572.

## Adenine ribonucleotide biosynthesis, IMP => ADP,ATP (module M00049, complete in this genome)
Step 1: IMP => N6-(1,2-Dicarboxyethyl)-AMP. GTP + IMP + L-Aspartate <=> GDP + Orthophosphate + N6-(1,2-Dicarboxyethyl)-AMP (R01135, EC 6.3.4.4). Catalysed by adenylosuccinate synthase: CPTB_01297.
Step 2: N6-(1,2-Dicarboxyethyl)-AMP => AMP. N6-(1,2-Dicarboxyethyl)-AMP <=> Fumarate + AMP (R01083, EC 4.3.2.2). Catalysed by adenylosuccinate lyase: CPTB_01413.
Step 3: AMP <=> ADP. ATP + AMP <=> 2 ADP (R00127, EC 2.7.4.3). Catalysed by adenylate kinase: CPTB_00612.
Step 4: ADP <=> ATP. ATP + NDP <=> ADP + Nucleoside triphosphate (R00331, EC 2.7.4.6). Catalysed by nucleoside-diphosphate kinase: CPTB_01572.

## Deoxyribonucleotide biosynthesis, ADP/GDP/CDP/UDP => dATP/dGTP/dCTP/dUTP (module M00053, complete in this genome)
Step 1: ADP => dADP. dADP + Thioredoxin disulfide + H2O <=> Thioredoxin + ADP (R02017, EC 1.17.4.1). Catalysed by ribonucleoside-diphosphate reductase alpha chain: CPTB_01482; ribonucleoside-diphosphate reductase beta chain: CPTB_01422, CPTB_01484.
Step 2: dADP <=> dATP. ATP + dADP <=> ADP + dATP (R01137, EC 2.7.4.6). Catalysed by nucleoside-diphosphate kinase: CPTB_01572.
Step 3: New starting compound: GDP => dGDP. dGDP + Thioredoxin disulfide + H2O <=> GDP + Thioredoxin (R02019, EC 1.17.4.1). Catalysed by ribonucleoside-diphosphate reductase alpha chain: CPTB_01482; ribonucleoside-diphosphate reductase beta chain: CPTB_01422, CPTB_01484.
Step 4: dGDP <=> dGTP. ATP + dGDP <=> ADP + dGTP (R01857, EC 2.7.4.6). Catalysed by nucleoside-diphosphate kinase: CPTB_01572.
Step 5: New starting compound: CDP => dCDP. dCDP + Thioredoxin disulfide + H2O <=> Thioredoxin + CDP (R02024, EC 1.17.4.1). Catalysed by ribonucleoside-diphosphate reductase alpha chain: CPTB_01482; ribonucleoside-diphosphate reductase beta chain: CPTB_01422, CPTB_01484.
Step 6: dCDP => dCTP. ATP + dCDP <=> ADP + dCTP (R02326, EC 2.7.4.6). Catalysed by nucleoside-diphosphate kinase: CPTB_01572.
Step 7: New starting compound: UDP => dUDP. dUDP + Thioredoxin disulfide + H2O <=> Thioredoxin + UDP (R02018, EC 1.17.4.1). Catalysed by ribonucleoside-diphosphate reductase alpha chain: CPTB_01482; ribonucleoside-diphosphate reductase beta chain: CPTB_01422, CPTB_01484.
Step 8: dUDP => dUTP. ATP + dUDP <=> ADP + dUTP (R02331, EC 2.7.4.6). Catalysed by nucleoside-diphosphate kinase: CPTB_01572.

## Adenine ribonucleotide degradation, AMP => Urate (module M00958, partly present)
Step 1: AMP => IMP. Reaction R00181. No gene is listed for this step.
Step 2: IMP => Inosine. IMP + H2O <=> Inosine + Orthophosphate (R01126, EC 3.1.3.5). Catalysed by 5'-nucleotidase: CPTB_01667.
Step 3: From the substrate of step 1: AMP => Adenosine. AMP + H2O <=> Adenosine + Orthophosphate (R00183, EC 3.1.3.5). Catalysed by 5'-nucleotidase: CPTB_01667.
Step 4: Adenosine => Inosine. Adenosine + H2O <=> Inosine + Ammonia (R01560, EC 3.5.4.4). Catalysed by adenosine deaminase: CPTB_00522; purine-nucleoside/S-methyl-5'-thioadenosine phosphorylase / adenosine deaminase: CPTB_01787.
Step 5: Inosine <=> Hypoxanthine. Inosine + Orthophosphate <=> Hypoxanthine + alpha-D-Ribose 1-phosphate (R01863, EC 2.4.2.1). Catalysed by purine-nucleoside phosphorylase: CPTB_00842; purine-nucleoside/S-methyl-5'-thioadenosine phosphorylase / adenosine deaminase: CPTB_01787.
Step 6: Hypoxanthine => Xanthine. Reaction R01768 or R01769. No gene is listed for this step.
Step 7: Xanthine => Urate. Reaction R02103 or R02107. No gene is listed for this step.

## Guanine ribonucleotide degradation, GMP => Urate (module M00959, partly present)
Step 1: GMP => Guanosine. GMP + H2O <=> Guanosine + Orthophosphate (R01227, EC 3.1.3.5). Catalysed by 5'-nucleotidase: CPTB_01667.
Step 2: Guanosine <=> Guanine. Guanosine + Orthophosphate <=> Guanine + alpha-D-Ribose 1-phosphate (R02147, EC 2.4.2.1). Catalysed by purine-nucleoside phosphorylase: CPTB_00842; purine-nucleoside/S-methyl-5'-thioadenosine phosphorylase / adenosine deaminase: CPTB_01787.
Step 3: Guanine => Xanthine. Reaction R01676. No gene is listed for this step.
Step 4: Xanthine => Urate. Reaction R02103 or R02107. No gene is listed for this step.

## Further reactions
- D-Ribose 5-phosphate => 5-Phospho-alpha-D-ribose 1-diphosphate. ATP + D-Ribose 5-phosphate <=> AMP + 5-Phospho-alpha-D-ribose 1-diphosphate (R01049, EC 2.7.6.1). Catalysed by ribose-phosphate pyrophosphokinase: CPTB_00275.
- 1-(5'-Phosphoribosyl)-5-amino-4-imidazolecarboxamide <=> 5-Amino-4-imidazolecarboxyamide. 1-(5'-Phosphoribosyl)-5-amino-4-imidazolecarboxamide + Diphosphate <=> 5-Amino-4-imidazolecarboxyamide + 5-Phospho-alpha-D-ribose 1-diphosphate (R04378, EC 2.4.2.7). Catalysed by adenine phosphoribosyltransferase: CPTB_02021.
- AMP => Adenine. AMP + H2O <=> Adenine + D-Ribose 5-phosphate (R00182, EC 3.2.2.4). Catalysed by AMP nucleosidase: CPTB_00944.
- Hypoxanthine => IMP. IMP + Diphosphate <=> Hypoxanthine + 5-Phospho-alpha-D-ribose 1-diphosphate (R01132, EC 2.4.2.8). Catalysed by hypoxanthine phosphoribosyltransferase: CPTB_01354.
- Adenine <=> Deoxyadenosine. Deoxyadenosine + Orthophosphate <=> Adenine + 2-Deoxy-D-ribose 1-phosphate (R02557, EC 2.4.2.1). Catalysed by purine-nucleoside phosphorylase: CPTB_00842.
- dAMP <=> dADP. ATP + dAMP <=> ADP + dADP (R01547, EC 2.7.4.3). Catalysed by adenylate kinase: CPTB_00612.
- dAMP <=> Deoxyadenosine. dAMP + H2O <=> Deoxyadenosine + Orthophosphate (R02088, EC 3.1.3.5). Catalysed by 5'-nucleotidase: CPTB_01667.
- Deoxyadenosine => Deoxyinosine. Deoxyadenosine + H2O <=> Deoxyinosine + Ammonia (R02556, EC 3.5.4.4). Catalysed by adenosine deaminase: CPTB_00522.
- Deoxyinosine <=> Hypoxanthine. Deoxyinosine + Orthophosphate <=> Hypoxanthine + 2-Deoxy-D-ribose 1-phosphate (R02748, EC 2.4.2.1). Catalysed by purine-nucleoside phosphorylase: CPTB_00842.
- AMP <=> Adenine. AMP + Diphosphate <=> Adenine + 5-Phospho-alpha-D-ribose 1-diphosphate (R00190, EC 2.4.2.7). Catalysed by adenine phosphoribosyltransferase: CPTB_02021.
- Inosine => Hypoxanthine. Inosine + H2O <=> Hypoxanthine + D-Ribose (R01770, EC 3.2.2.2). Catalysed by inosine/uridine nucleosidase: CPTB_01373.
- Adenosine <=> Adenine. Adenosine + Orthophosphate <=> Adenine + alpha-D-Ribose 1-phosphate (R01561, EC 2.4.2.1). Catalysed by purine-nucleoside phosphorylase: CPTB_00842; purine-nucleoside/S-methyl-5'-thioadenosine phosphorylase / adenosine deaminase: CPTB_01787.
- Xanthine => Xanthosine 5'-phosphate. Xanthosine 5'-phosphate + Diphosphate <=> Xanthine + 5-Phospho-alpha-D-ribose 1-diphosphate (R02142, EC 2.4.2.8). Catalysed by hypoxanthine phosphoribosyltransferase: CPTB_01354.
- Xanthosine 5'-phosphate => Xanthosine. Xanthosine 5'-phosphate + H2O <=> Xanthosine + Orthophosphate (R02719, EC 3.1.3.5). Catalysed by 5'-nucleotidase: CPTB_01667.
- Xanthosine <=> Xanthine. Xanthosine + Orthophosphate <=> Xanthine + alpha-D-Ribose 1-phosphate (R02297, EC 2.4.2.1). Catalysed by purine-nucleoside phosphorylase: CPTB_00842.
- Urea => HCO3- + Ammonia. Urea + 2 H2O <=> HCO3- + 2 Ammonia (R13420, EC 3.5.1.5). Catalysed by urease subunit alpha: CPTB_01218; urease subunit beta: CPTB_01216; urease subunit gamma: CPTB_01214.
- ADP => P1,P4-Bis(5'-adenosyl)tetraphosphate. ADP + ATP <=> Orthophosphate + P1,P4-Bis(5'-adenosyl)tetraphosphate (R00126, EC 2.7.7.53). Catalysed by ATP adenylyltransferase: CPTB_02001.
- ATP => 3',5'-Cyclic AMP. ATP <=> 3',5'-Cyclic AMP + Diphosphate (R00089, EC 4.6.1.1). Catalysed by adenylate cyclase: CPTB_00774.
- ATP => dATP. ATP + Formate <=> dATP + CO2 + H2O (R11634, EC 1.1.98.6). Catalysed by ribonucleoside-triphosphate reductase (formate): CPTB_00669.
- GMP => IMP. IMP + Ammonia + NADP+ <=> GMP + NADPH + H+ (R01134, EC 1.7.1.7). Catalysed by GMP reductase: CPTB_01696.
- Guanine => GMP. GMP + Diphosphate <=> Guanine + 5-Phospho-alpha-D-ribose 1-diphosphate (R01229, EC 2.4.2.8). Catalysed by hypoxanthine phosphoribosyltransferase: CPTB_01354.
- dGTP => dGMP. dGTP + H2O <=> dGMP + Diphosphate (R01855, EC 3.6.1.-). Catalysed by XTP/dITP diphosphohydrolase: CPTB_01501.
- dGMP <=> Deoxyguanosine. dGMP + H2O <=> Deoxyguanosine + Orthophosphate (R01968, EC 3.1.3.5). Catalysed by 5'-nucleotidase: CPTB_01667.
- dGMP <=> dGDP. ATP + dGMP <=> ADP + dGDP (R02090, EC 2.7.4.8). Catalysed by guanylate kinase: CPTB_02065.
- N6-Succino-2-amino-2'-deoxyadenylate => dZMP. N6-Succino-2-amino-2'-deoxyadenylate <=> dZMP + Fumarate (R12851, EC 4.3.2.2). Catalysed by adenylosuccinate lyase: CPTB_01413.
- dZMP => dZDP. dZMP + ATP <=> dZDP + ADP (R12852, EC 2.7.4.8). Catalysed by guanylate kinase: CPTB_02065.
- dZDP => dZTP. dZDP + ATP <=> dZTP + ADP (R12853, EC 2.7.4.6). Catalysed by nucleoside-diphosphate kinase: CPTB_01572.
- Deoxyguanosine <=> Guanine. Deoxyguanosine + Orthophosphate <=> Guanine + 2-Deoxy-D-ribose 1-phosphate (R01969, EC 2.4.2.1). Catalysed by purine-nucleoside phosphorylase: CPTB_00842.
- dGTP => Deoxyguanosine. dGTP + H2O <=> Deoxyguanosine + Triphosphate (R01856, EC 3.1.5.1). Catalysed by dGTPase: CPTB_01657.
- GTP => Guanosine 3'-diphosphate 5'-triphosphate. ATP + GTP <=> AMP + Guanosine 3'-diphosphate 5'-triphosphate (R00429, EC 2.7.6.5). Catalysed by GTP diphosphokinase / guanosine-3',5'-bis(diphosphate) 3'-diphosphatase: CPTB_02022.
- Guanosine 3'-diphosphate 5'-triphosphate <=> Guanosine 3',5'-bis(diphosphate). Guanosine 3'-diphosphate 5'-triphosphate + H2O <=> Guanosine 3',5'-bis(diphosphate) + Orthophosphate (R03409, EC 3.6.1.11, 3.6.1.40). Catalysed by exopolyphosphatase / guanosine-5'-triphosphate,3'-diphosphate pyrophosphatase: CPTB_00262, CPTB_00739.
- Guanosine 3',5'-bis(diphosphate) <=> GDP. Guanosine 3',5'-bis(diphosphate) + H2O <=> GDP + Diphosphate (R00336, EC 3.1.7.2). Catalysed by GTP diphosphokinase / guanosine-3',5'-bis(diphosphate) 3'-diphosphatase: CPTB_02022.
- GTP => 3',5'-Cyclic GMP. GTP <=> 3',5'-Cyclic GMP + Diphosphate (R00434, EC 4.6.1.1). Catalysed by adenylate cyclase: CPTB_00774.
- GTP => dGTP. GTP + Formate <=> dGTP + CO2 + H2O (R11633, EC 1.1.98.6). Catalysed by ribonucleoside-triphosphate reductase (formate): CPTB_00669.
- IDP <=> ITP. ATP + IDP <=> ADP + ITP (R00722, EC 2.7.4.6). Catalysed by nucleoside-diphosphate kinase: CPTB_01572.
- ITP => IMP. ITP + H2O <=> IMP + Diphosphate (R00720, EC 3.6.1.66). Catalysed by XTP/dITP diphosphohydrolase: CPTB_01501.
- alpha-D-Ribose 1-phosphate <=> D-Ribose 5-phosphate (R01057, EC 5.4.2.2). Catalysed by phosphoglucomutase: CPTB_01461.
- XTP => Xanthosine 5'-phosphate. XTP + H2O <=> Xanthosine 5'-phosphate + Diphosphate (R02720, EC 3.6.1.66). Catalysed by XTP/dITP diphosphohydrolase: CPTB_01501.
- dIDP <=> dITP. ATP + dIDP <=> ADP + dITP (R03530, EC 2.7.4.6). Catalysed by nucleoside-diphosphate kinase: CPTB_01572.
- dITP => 2'-Deoxyinosine 5'-phosphate. dITP + H2O <=> 2'-Deoxyinosine 5'-phosphate + Diphosphate (R03531, EC 3.6.1.66). Catalysed by XTP/dITP diphosphohydrolase: CPTB_01501.
- Adenylyl sulfate => P1,P4-Bis(5'-adenosyl)tetraphosphate. Adenylyl sulfate + ATP <=> Sulfate + P1,P4-Bis(5'-adenosyl)tetraphosphate (R01618, EC 2.7.7.53). Catalysed by ATP adenylyltransferase: CPTB_02001.

## Modules complete in this genome
- De novo purine biosynthesis, PRPP + glutamine => IMP (M00048)
- Adenine ribonucleotide biosynthesis, IMP => ADP,ATP (M00049)
- Guanine ribonucleotide biosynthesis, IMP => GDP,GTP (M00050)
- Deoxyribonucleotide biosynthesis, ADP/GDP/CDP/UDP => dATP/dGTP/dCTP/dUTP (M00053)
- PRPP biosynthesis, ribose-5P => PRPP (M00005)
